beta-Alanine metabolism - Campylobacter fetus subsp. testudinum pet-3
KEGG pathway cfp00410
Organism: Campylobacter fetus subsp. testudinum pet-3 (Prokaryotes > Bacteria > Campylobacterota > Campylobacter)
Genes are placed on KEGG's reference pathway by orthology. The organism may not use every step.
Class: Metabolism > Metabolism of other amino acids

Reactions:
- beta-Alanine => Pantothenate. ATP + (R)-Pantoate + beta-Alanine <=> AMP + Diphosphate + Pantothenate (R02473, EC 6.3.2.1). Catalysed by pantoate--beta-alanine ligase: CR44_06745.
- L-Aspartate => beta-Alanine. L-Aspartate <=> beta-Alanine + CO2 (R00489, EC 4.1.1.11). Catalysed by aspartate 1-decarboxylase: CR44_00335.
